One subsystem of Lactobacillus crispatus strain UMNLC21 (Tjmoutinho/Lactobacillus), a genome-scale metabolic model of Lactobacillus crispatus: 4 reactions and 4 genes.
The model file names no subsystems; reactions are grouped by the subsystem or pathway that their identifiers have in BiGG, VMH, KEGG or MetaCyc, so a group may be only a fragment of its pathway.

1. beta-D-Galactosyl-1,4-beta-D-glucosylceramide galactohydrolase, EC 3.2.1.23
   H2O + LacCer ⇌ Galactose + Glucocerebroside  (cytosol)
   Genes: 47770__SBML_DOTUSBML_DOT__peg_._1918

2. beta-D-Galactosyl-1,4-beta-D-glucosylceramide galactohydrolase, EC 3.2.1.23
   H2O + LacCer ⇌ beta D-Galactose + Glucocerebroside  (cytosol)
   Genes: 47770__SBML_DOTUSBML_DOT__peg_._1918

3. Sphingomyelin cholinephosphohydrolase, EC 3.1.4.12
   H2O + Sphingomyelin ⇌ H+ + Ceramide + Phosphocholine  (cytosol)
   Genes: 47770__SBML_DOTUSBML_DOT__peg_._1348

4. Acylneuraminyl hydrolase, EC 3.2.1.18
   Neu5Ac + Cerebroside ⇌ H2O + GM4  (cytosol)
   Genes: 47770__SBML_DOTUSBML_DOT__peg_._1389 or 47770__SBML_DOTUSBML_DOT__peg_._1491

Genes: 47770__SBML_DOTUSBML_DOT__peg_._1918, 47770__SBML_DOTUSBML_DOT__peg_._1348, 47770__SBML_DOTUSBML_DOT__peg_._1389, 47770__SBML_DOTUSBML_DOT__peg_._1491

Subsystem: Sphingolipid metabolism